Cyanoamino acid metabolism - Staphylococcus aureus subsp. aureus N315 (MRSA/VSSA)
KEGG pathway sau00460
Organism: Staphylococcus aureus subsp. aureus N315 (MRSA/VSSA) (Prokaryotes > Bacteria > Bacilli > Staphylococcus)
Projected from a reference pathway through KEGG orthologs, so not all of it need apply to this organism.
Class: Metabolism > Metabolism of other amino acids

Reactions:
* L-Asparagine => L-Aspartate. L-Asparagine + H2O <=> L-Aspartate + Ammonia (R00485, EC 3.5.1.1). Catalysed by L-asparaginase: ansA (SA1310).
* 3-Cyano-L-alanine => gamma-Glutamyl-beta-cyanoalanine. 3-Cyano-L-alanine + L-Glutamate <=> gamma-Glutamyl-beta-cyanoalanine + H2O (R03970, EC 2.3.2.2). Catalysed by gamma-glutamyltranspeptidase / glutathione hydrolase: ORFID:SA0202 (SA0202).
* 3-Aminopropiononitrile => gamma-Glutamyl-beta-aminopropiononitrile. 3-Aminopropiononitrile + L-Glutamate <=> gamma-Glutamyl-beta-aminopropiononitrile + H2O (R03971, EC 2.3.2.2). Catalysed by gamma-glutamyltranspeptidase / glutathione hydrolase: ORFID:SA0202.
* Glycine <=> L-Serine. 5,10-Methylenetetrahydrofolate + Glycine + H2O <=> Tetrahydrofolate + L-Serine (R00945, EC 2.1.2.1). Catalysed by glycine hydroxymethyltransferase: glyA (SA1915).
